One subsystem of Model Exported from COBRA Toolbox (emilpaulitz/PCM), a genome-scale metabolic model of an organism or community that the file does not name: 4 reactions and 2 genes.

- Adenosine 5-triphosphate [chloroplast] + CoA [chloroplast] + [FA0101] FA 16:0 [outerChloroplastEnvelopeMembrane] → Diphosphate, Pyrophosphate [chloroplast] + Adenosine 5-monophosphate [chloroplast] + [FA0705] CoA 16:0 [Palmitoyl-CoA] [outerChloroplastEnvelopeMembrane]. long chain fatty acyl-CoA synthetase (EC 6.2.1.3), encoded by lcl_OU466859.2_prot_CAH2052536.1_935 or lcl_OU466861.1_prot_CAH2067744.1_2858.
- Adenosine 5-triphosphate [chloroplast] + CoA [chloroplast] + [FA0101] FA 16:1(7Z) [chloroplastMembrane] → Diphosphate, Pyrophosphate [chloroplast] + Adenosine 5-monophosphate [chloroplast] + [FA0705] CoA 16:1(7Z) [cis-hexadec-7-enoyl-CoA] [chloroplastMembrane]. long chain fatty acyl-CoA synthetase (EC 6.2.1.3), encoded by lcl_OU466859.2_prot_CAH2052536.1_935 or lcl_OU466861.1_prot_CAH2067744.1_2858.
- Adenosine 5-triphosphate [chloroplast] + CoA [chloroplast] + [FA0101] FA 16:2(7Z,10Z) [chloroplastMembrane] → Diphosphate, Pyrophosphate [chloroplast] + Adenosine 5-monophosphate [chloroplast] + [FA0705] CoA 16:2(7Z,10Z) [(7Z,10Z)-Hexadecadienoyl-CoA] [chloroplastMembrane]. long chain fatty acyl-CoA synthetase (EC 6.2.1.3), encoded by lcl_OU466859.2_prot_CAH2052536.1_935 or lcl_OU466861.1_prot_CAH2067744.1_2858.
- Adenosine 5-triphosphate [chloroplast] + CoA [chloroplast] + [FA0101] FA 16:3(7Z,10Z,13Z) [chloroplastMembrane] → Diphosphate, Pyrophosphate [chloroplast] + Adenosine 5-monophosphate [chloroplast] + [FA0705] CoA 16:3(7Z,10Z,13Z) [(7Z,10Z,13Z)-Hexadecatrienoyl-CoA] [chloroplastMembrane]. long chain fatty acyl-CoA synthetase (EC 6.2.1.3), encoded by lcl_OU466859.2_prot_CAH2052536.1_935 or lcl_OU466861.1_prot_CAH2067744.1_2858.

Subsystem: MetaCyc:palmitate biosynthesis II (type II fatty acid synthase)